One subsystem of Shewanella_SEED_model (YongNie-PKU/GSMM-models), a genome-scale metabolic model of an organism or community that the file does not name: 4 reactions and 4 genes.
The model file names no subsystems; reactions are grouped by the subsystem or pathway that their identifiers have in BiGG, VMH, KEGG or MetaCyc, so a group may be only a fragment of its pathway.

reaction | equation | compartment | EC | gene rule | PMID
ATP:acetate phosphotransferase | ATP + Acetate <-> ADP + Acetylphosphate | cytosol_0 | 2.7.2.1, 2.7.2.15 | ABI38569.1 | -
acetyl CoA phosphate acetyltransferase | Phosphate + Acetyl-CoA <-> CoA + Acetylphosphate | cytosol_0 | 2.3.1.8 | ABI38568.1 | -
acetyl phosphate sulfite S acetyltransferase acyl phosphate hydrolysing 2 oxoethyl forming | Phosphate + Sulfoacetaldehyde <-> Sulfite + Acetylphosphate | cytosol_0 | 2.3.3.15 | ABI40694.1 | -
L-arginine:taurine amidinotransferase | L-Arginine + Taurine <-> Ornithine + Taurocyamine | cytosol_0 | 2.1.4.1 | ABI40038.1 | -

Genes: ABI38569.1, ABI40038.1, ABI38568.1, ABI40694.1

Subsystem: Taurine and hypotaurine metabolism